Glyoxylate and dicarboxylate metabolism in Escherichia coli (strain B / BL21-DE3)
Subsystem of Path2Models BMID000000142338, a genome-scale metabolic model of Escherichia coli (strain B / BL21-DE3). It holds 39 reactions and 77 genes.
The model assigns no subsystems; reactions are grouped by the KEGG pathway of their KEGG reaction, so a group may be only a fragment of its pathway. Arrows are two-way because the pipeline did not curate directions.

1. isocitrate hydro-lyase (cis-aconitate-forming) (MNXR30609_i), EC 4.2.1.3
   H2O + cis-aconitate(3-) ⇌ isocitrate(3-)  (intracellular)
   Genes: ECD_00117 or ECD_01253
   KEGG R01900

2. isocitrate glyoxylate-lyase (succinate-forming) (MNXR31733_i), EC 4.1.3.1
   isocitrate(3-) ⇌ succinate(2-) + glyoxylate  (intracellular)
   Genes: ECD_03887
   KEGG R00479

3. acetyl-CoA:glyoxylate C-acetyltransferase (thioester-hydrolysing, carboxymethyl-forming) (MNXR3388_i), EC 2.3.3.9, 4.1.3.2
   H2O + acetyl-CoA(4-) + glyoxylate ⇌ H(+) + CoA + (S)-malate  (intracellular)
   Genes: ECD_02844 or ECD_03886 or MetaCyc_GIYE_2854_MONOMER or MetaCyc_GIYE_3934_MONOMER
   KEGG R00472

4. (S)-malate:NAD+ oxidoreductase (MNXR3464_i), EC 1.1.1.299, 1.1.1.37, 1.1.1.38
   H(+) + NADH(2-) + oxaloacetate ⇌ NAD(+) + (S)-malate  (intracellular)
   Genes: ECD_03096 or MetaCyc_GIYE_3109_MONOMER
   KEGG R00342

5. (S)-Malate:CoA ligase (ADP-forming) (MNXR9750_i), EC 6.2.1.9
   CoA + ATP + (S)-malate ⇌ (S)-malyl-CoA + ADP + phosphate  (intracellular)
   Genes: MetaCyc_GIYE_687_MONOMER
   KEGG R01256

6. (3S)-3-carboxy-3-hydroxypropanoyl-CoA glyoxylate-lyase (acetyl-CoA-forming) (MNXR7109_i), EC 4.1.3.24
   acetyl-CoA(4-) + glyoxylate ⇌ (S)-malyl-CoA  (intracellular)
   KEGG R00473

7. D-Glycerate:NAD+ 2-oxidoreductase (MNXR2769_i), EC 1.1.1.26, 1.1.1.29, 1.1.1.79, 1.1.1.81
   H(+) + NADH(2-) + 3-hydroxypyruvate ⇌ D-glycerate + NAD(+)  (intracellular)
   Genes: ECD_01030
   KEGG R01388

8. ATP:(R)-glycerate 3-phosphotransferase (MNXR2756_i), EC 2.7.1.31
   H(+) + 3-phospho-D-glycerate + ADP ⇌ D-glycerate + ATP  (intracellular)
   Genes: ECD_00464 or ECD_02989 or MetaCyc_GIYE_472_MONOMER
   KEGG R01514

9. D-Glycerate:NADP+ 2-oxidoreductase (MNXR3016_i), EC 1.1.1.79, 1.1.1.81, 1.1.1.92
   H(+) + 3-hydroxypyruvate + NADPH ⇌ D-glycerate + NADP(+)  (intracellular)
   Genes: ECD_01030 or MetaCyc_GIYE_1063_MONOMER
   KEGG R01392

10. (R)-Glycerate:NADP+ oxidoreductase (MNXR6034_i), EC 1.1.1.60
   H(+) + 2-hydroxy-3-oxopropanoate + NADPH ⇌ D-glycerate + NADP(+)  (intracellular)
   Genes: MetaCyc_GIYE_467_MONOMER or MetaCyc_GIYE_3001_MONOMER
   KEGG R01747

11. (R)-Glycerate:NAD+ oxidoreductase (MNXR5147_i), EC 1.1.1.-, 1.1.1.60
   H(+) + NADH(2-) + 2-hydroxy-3-oxopropanoate ⇌ D-glycerate + NAD(+)  (intracellular)
   KEGG R01745

12. Formate:NAD+ oxidoreductase (MNXR2200_i), EC 1.2.1.2
   formate + NAD(+) ⇌ NADH(2-) + CO(2)  (intracellular)
   Genes: ECD_01432 or ECD_01433 or ECD_01434 or ECD_03777 or ECD_03778 or ECD_03779 or ECD_03951 or MetaCyc_GIYE_1465_MONOMER or MetaCyc_GIYE_1466_MONOMER or MetaCyc_GIYE_1467_MONOMER or MetaCyc_GIYE_3813_MONOMER or MetaCyc_GIYE_3814_MONOMER
   KEGG R00519

13. oxalyl-CoA carboxy-lyase (formyl-CoA-forming) (MNXR5981_i), EC 4.1.1.8
   H(+) + oxalyl-CoA(5-) ⇌ CO(2) + formyl-CoA(4-)  (intracellular)
   Genes: ECD_02283
   KEGG R01908

14. glyoxylate carboxy-lyase (dimerizing; tartronate-semialdehyde-forming) (MNXR2736_i), EC 4.1.1.47
   H(+) + 2 glyoxylate ⇌ CO(2) + 2-hydroxy-3-oxopropanoate  (intracellular)
   Genes: ECD_00457 or MetaCyc_GIYE_465_MONOMER
   KEGG R00013

15. hydroxypyruvate aldose-ketose-isomerase (MNXR3014_i), EC 5.3.1.22
   3-hydroxypyruvate ⇌ 2-hydroxy-3-oxopropanoate  (intracellular)
   Genes: ECD_00458 or MetaCyc_GIYE_466_MONOMER
   KEGG R01394

16. glycine synthase (MNXR2758_i), EC 1.4.4.2, 1.8.1.4, 2.1.2.10
   glycine + (6S)-5,6,7,8-tetrahydrofolate + NAD(+) ⇌ NADH(2-) + CO(2) + NH4(+) + (6R)-5,10-methylenetetrahydrofolate  (intracellular)
   Genes: ECD_02736 or ECD_02737 or MetaCyc_GIYE_2758_MONOMER
   KEGG R01221

17. 5,10-Methylenetetrahydrofolate:glycine hydroxymethyltransferase (MNXR2619_i), EC 2.1.2.1
   (6R)-5,10-methylenetetrahydrofolate + H2O + glycine ⇌ L-serine + (6S)-5,6,7,8-tetrahydrofolate  (intracellular)
   Genes: ECD_02443 or ECD_02737 or MetaCyc_GIYE_2450_MONOMER
   KEGG R00945

18. L-Serine:glyoxylate aminotransferase (MNXR5465_i), EC 2.6.1.45
   L-serine + glyoxylate ⇌ glycine + 3-hydroxypyruvate  (intracellular)
   Genes: ECD_02443
   KEGG R00588

19. 10-Formyltetrahydrofolate amidohydrolase (MNXR2317_i), EC 3.5.1.10
   H2O + 10-formyltetrahydrofolate(2-) ⇌ H(+) + formate + (6S)-5,6,7,8-tetrahydrofolate  (intracellular)
   Genes: ECD_01208 or MetaCyc_GIYE_1242_MONOMER
   KEGG R00944

20. N-Formyl-L-methionine amidohydrolase (MNXR7341_i), EC 3.5.1.31
   H2O + N-formyl-L-methioninate ⇌ formate + L-methionine zwitterion  (intracellular)
   Genes: MetaCyc_GIYE_3157_MONOMER
   KEGG R00653

21. glycolaldehyde:NAD+ oxidoreductase (MNXR2565_i), EC 1.2.1.21
   H2O + glycolaldehyde + NAD(+) ⇌ 2 H(+) + NADH(2-) + glycolate  (intracellular)
   Genes: ECD_01370
   KEGG R01333

22. Glycolate:oxygen 2-oxidoreductase (MNXR2764_i), EC 1.1.3.-, 1.1.3.15
   hydrogen peroxide + glyoxylate ⇌ glycolate + dioxygen  (intracellular)
   Genes: ECD_02846 or ECD_02847 or ECD_01030 or MetaCyc_GIYE_2858_MONOMER
   KEGG R00475

23. glycolate:NADP+ oxidoreductase (MNXR2760_i), EC 1.1.1.26, 1.1.1.79
   H(+) + NADPH + glyoxylate ⇌ glycolate + NADP(+)  (intracellular)
   Genes: ECD_01030 or ECD_02846 or ECD_02847
   KEGG R00465

24. 2-Phosphoglycolate phosphohydrolase (MNXR4193_i), EC 3.1.3.18
   H2O + 2-phosphonatoglycolate(3-) ⇌ glycolate + phosphate  (intracellular)
   Genes: ECD_03237 or MetaCyc_GIYE_3257_MONOMER
   KEGG R01334

25. Glycolate:NAD+ oxidoreductase (MNXR2759_i), EC 1.1.1.26, 1.1.1.29, 1.1.1.79
   H(+) + NADH(2-) + glyoxylate ⇌ glycolate + NAD(+)  (intracellular)
   Genes: ECD_01030 or ECD_02846 or ECD_02847
   KEGG R00717

26. glycolate:acceptor 2-oxidoreductase (MNXR56637_i), EC 1.1.99.14
   AH2 + glyoxylate ⇌ glycolate + an oxidized electron acceptor  (intracellular)
   Genes: ECD_01030 or ECD_02846 or ECD_02847 or MetaCyc_GIYE_2856_MONOMER or MetaCyc_GIYE_2858_MONOMER
   KEGG R00476

27. 1,2-Ethanediol:NAD+ oxidoreductase (MNXR14888_i), EC 1.1.1.77
   H(+) + NADH(2-) + glycolaldehyde ⇌ ethylene glycol + NAD(+)  (intracellular)
   Genes: ECD_02644
   KEGG R01781

28. meso-tartrate:NAD+ oxidoreductase (MNXR7120_i), EC 1.1.1.93, 1.3.1.7
   H(+) + NADH(2-) + 2-hydroxy-3-oxosuccinate(2-) ⇌ (2R,3S)-tartrate + NAD(+)  (intracellular)
   Genes: ECD_01770 or MetaCyc_GIYE_1786_MONOMER
   KEGG R02544, R02545

29. R06180 (MNXR16467_i), EC 1.1.1.93
   H(+) + NADH(2-) + 2-hydroxy-3-oxosuccinate(2-) ⇌ NAD(+) + L-tartrate  (intracellular)
   Genes: ECD_01770 or MetaCyc_GIYE_1786_MONOMER
   KEGG R06180

30. (R,R)-tartrate hydro-lyase (oxaloacetate-forming) (MNXR4981_i), EC 4.2.1.32, 4.2.1.81
   H2O + oxaloacetate ⇌ L-tartrate  (intracellular)
   Genes: ECD_02931 or ECD_02932 or MetaCyc_GIYE_2941_MONOMER or MetaCyc_GIYE_2942_MONOMER
   KEGG R00339

31. hydrogen-peroxide:hydrogen-peroxide oxidoreductase (MNXR1045_i), EC 1.11.1.21, 1.11.1.6
   2 H2O + dioxygen ⇌ 2 hydrogen peroxide  (intracellular)
   Genes: ECD_01701 or MetaCyc_GIYE_1717_MONOMER or MetaCyc_GIYE_3864_MONOMER
   KEGG R00009

32. D-Ribulose 1,5-bisphosphate oxygenase (MNXR13127_i), EC 4.1.1.-, 4.1.1.39
   2 H(+) + 3-phospho-D-glycerate + 2-phosphonatoglycolate(3-) ⇌ D-ribulose 1,5-bisphosphate(4-) + dioxygen  (intracellular)
   Genes: ECD_02875 or ECD_03717
   KEGG R03140

33. L-Glutamate:ammonia ligase (ADP-forming) (MNXR32767_i), EC 6.3.1.2
   H(+) + L-glutamine zwitterion + ADP + phosphate ⇌ NH4(+) + ATP + L-glutamate  (intracellular)
   Genes: ECD_03755 or ECD_00436 or ECD_01481 or MetaCyc_GIYE_3791_MONOMER
   KEGG R00253

34. 4-hydroxy-2-oxoglutarate glyoxylate-lyase (pyruvate-forming) (MNXR1487_i), EC 4.1.1.3, 4.1.2.14, 4.1.3.16
   pyruvate + glyoxylate ⇌ 4-hydroxy-2-oxoglutarate(2-)  (intracellular)
   Genes: ECD_01821
   KEGG R00470

35. citrate hydro-lyase (cis-aconitate-forming) (MNXR443_i), EC 4.2.1.3, 4.2.1.4
   H2O + cis-aconitate(3-) ⇌ citrate  (intracellular)
   Genes: ECD_00117 or ECD_01253 or MetaCyc_GIYE_117_MONOMER or MetaCyc_GIYE_1287_MONOMER
   KEGG R01325

36. acetyl-CoA:oxaloacetate C-acetyltransferase (thioester-hydrolysing) (MNXR1298_i), EC 2.3.3.1, 2.3.3.3, 4.1.3.7
   H2O + acetyl-CoA(4-) + oxaloacetate ⇌ H(+) + CoA + citrate  (intracellular)
   Genes: ECD_00680 or ECD_00583 or ECD_00584 or ECD_00585 or MetaCyc_GIYE_295_MONOMER or MetaCyc_GIYE_680_MONOMER
   KEGG R00351

37. Acetyl-CoA:acetyl-CoA C-acetyltransferase (MNXR341_i), EC 2.3.1.16, 2.3.1.9
   CoA + acetoacetyl-CoA(4-) ⇌ 2 acetyl-CoA(4-)  (intracellular)
   Genes: ECD_02151 or ECD_02692
   KEGG R00238

38. (R)-Methylmalonyl-CoA CoA-carbonylmutase (MNXR3604_i), EC 5.4.99.2
   succinyl-CoA(5-) ⇌ (R)-methylmalonyl-CoA(5-)  (intracellular)
   Genes: ECD_02748
   KEGG R00833

39. (3R)-3-Hydroxybutanoyl-CoA hydro-lyase (MNXR154_i), EC 1.1.1.36, 4.2.1.55
   H2O + crotonoyl-CoA(4-) ⇌ (R)-3-hydroxybutanoyl-CoA(4-)  (intracellular)
   KEGG R03027